# Pentose phosphate pathway - Aeromonas salmonicida O23A
KEGG pathway aeo00030
Organism: Aeromonas salmonicida O23A (Prokaryotes > Bacteria > other Gammaproteobacteria > Aeromonas)
Genes are placed on KEGG's reference pathway by orthology. The organism may not use every step.
Class: Metabolism > Carbohydrate metabolism

Pentose phosphate pathway, non-oxidative phase, fructose-6P => ribose-5P (module M00007, complete in this genome)
(1) D-Fructose 6-phosphate + D-Glyceraldehyde 3-phosphate <=> D-Erythrose 4-phosphate + D-Xylulose 5-phosphate (R01067, EC 2.2.1.1). Catalysed by transketolase: O23A_p0358.
(2) D-Erythrose 4-phosphate + D-Fructose 6-phosphate <=> Sedoheptulose 7-phosphate + D-Glyceraldehyde 3-phosphate. Sedoheptulose 7-phosphate + D-Glyceraldehyde 3-phosphate <=> D-Erythrose 4-phosphate + D-Fructose 6-phosphate (R08575, EC 2.2.1.2). Catalysed by transaldolase: O23A_p0342.
(3) Sedoheptulose 7-phosphate + D-Glyceraldehyde 3-phosphate <=> D-Ribose 5-phosphate + D-Xylulose 5-phosphate (R01641, EC 2.2.1.1). Catalysed by transketolase: O23A_p0358.
(4) D-Xylulose 5-phosphate <=> D-Ribulose 5-phosphate. D-Ribulose 5-phosphate <=> D-Xylulose 5-phosphate (R01529, EC 5.1.3.1). Catalysed by ribulose-phosphate 3-epimerase: O23A_p0302.
(5) D-Ribulose 5-phosphate <=> D-Ribose 5-phosphate. D-Ribose 5-phosphate <=> D-Ribulose 5-phosphate (R01056, EC 5.3.1.6). Catalysed by ribose 5-phosphate isomerase A: O23A_p0864.

Pentose phosphate pathway (Pentose phosphate cycle) (module M00004, partly present)
(1) beta-D-Glucose 6-phosphate => D-Glucono-1,5-lactone 6-phosphate. Reaction R02736 or R10907. No gene is listed for this step.
(2) D-Glucono-1,5-lactone 6-phosphate => 6-Phospho-D-gluconate. D-Glucono-1,5-lactone 6-phosphate + H2O <=> 6-Phospho-D-gluconate (R02035, EC 3.1.1.31). Catalysed by 6-phosphogluconolactonase: O23A_p2343.
(3) 6-Phospho-D-gluconate => D-Ribulose 5-phosphate. Reaction R01528 or R10221. No gene is listed for this step.
(4) D-Ribulose 5-phosphate <=> D-Xylulose 5-phosphate. Reaction R01529 (O23A_p0302), as in step 4 of module M00007.
(5) From the product of step 3: D-Ribulose 5-phosphate <=> D-Ribose 5-phosphate. Reaction R01056 (O23A_p0864), as in step 5 of module M00007.
(6) D-Ribose 5-phosphate + D-Xylulose 5-phosphate <=> Sedoheptulose 7-phosphate + D-Glyceraldehyde 3-phosphate. Reaction R01641 (O23A_p0358), as in step 3 of module M00007.
(7) Sedoheptulose 7-phosphate + D-Glyceraldehyde 3-phosphate <=> D-Erythrose 4-phosphate + D-Fructose 6-phosphate. Reaction R08575 (O23A_p0342), as in step 2 of module M00007.
(8) D-Erythrose 4-phosphate + D-Xylulose 5-phosphate <=> D-Fructose 6-phosphate + D-Glyceraldehyde 3-phosphate. Reaction R01067 (O23A_p0358), as in step 1 of module M00007.
(9) D-Fructose 6-phosphate <=> alpha-D-Glucose 6-phosphate. alpha-D-Glucose 6-phosphate <=> D-Fructose 6-phosphate (R13199, EC 5.3.1.9). Catalysed by glucose-6-phosphate isomerase: O23A_p3547.
(10) alpha-D-Glucose 6-phosphate <=> beta-D-Glucose 6-phosphate (R02739, EC 5.3.1.9). Catalysed by glucose-6-phosphate isomerase: O23A_p3547.

Entner-Doudoroff pathway, glucose-6P => glyceraldehyde-3P + pyruvate (module M00008, partly present)
(1) beta-D-Glucose 6-phosphate => D-Glucono-1,5-lactone 6-phosphate. Reaction R02736. No gene is listed for this step.
(2) D-Glucono-1,5-lactone 6-phosphate => 6-Phospho-D-gluconate. Reaction R02035 (O23A_p2343), as in step 2 of module M00004.
(3) 6-Phospho-D-gluconate => 2-Dehydro-3-deoxy-6-phospho-D-gluconate. 6-Phospho-D-gluconate <=> 2-Dehydro-3-deoxy-6-phospho-D-gluconate + H2O (R02036, EC 4.2.1.12). Catalysed by phosphogluconate dehydratase: O23A_p3415.
(4) 2-Dehydro-3-deoxy-6-phospho-D-gluconate <=> D-Glyceraldehyde 3-phosphate + Pyruvate (R05605, EC 4.1.2.14). Catalysed by 2-dehydro-3-deoxyphosphogluconate aldolase / (4S)-4-hydroxy-2-oxoglutarate aldolase: O23A_p0544, O23A_p3414.

Formaldehyde assimilation, ribulose monophosphate pathway (module M00345, partly present)
(1) D-Ribulose 5-phosphate + Formaldehyde <=> D-arabino-Hex-3-ulose 6-phosphate. Reaction R05338. No gene is listed for this step.
(2) D-arabino-Hex-3-ulose 6-phosphate <=> D-Fructose 6-phosphate. Reaction R05339. No gene is listed for this step.
(3) D-Fructose 6-phosphate => D-Fructose 1,6-bisphosphate. ATP + D-Fructose 6-phosphate <=> ADP + D-Fructose 1,6-bisphosphate (R00756, EC 2.7.1.11). Catalysed by 6-phosphofructokinase 1: O23A_p1528.
(4) D-Fructose 1,6-bisphosphate <=> D-Glyceraldehyde 3-phosphate. D-Fructose 1,6-bisphosphate <=> Glycerone phosphate + D-Glyceraldehyde 3-phosphate (R01068, EC 4.1.2.13). Catalysed by fructose-bisphosphate aldolase, class II: O23A_p4446.

Further reactions
* D-Ribose 5-phosphate <=> 5-Phospho-alpha-D-ribose 1-diphosphate. ATP + D-Ribose 5-phosphate <=> AMP + 5-Phospho-alpha-D-ribose 1-diphosphate (R01049, EC 2.7.6.1). Catalysed by ribose-phosphate pyrophosphokinase: O23A_p0328.
* 2-Dehydro-3-deoxy-D-gluconate => 2-Dehydro-3-deoxy-6-phospho-D-gluconate. ATP + 2-Dehydro-3-deoxy-D-gluconate <=> ADP + 2-Dehydro-3-deoxy-6-phospho-D-gluconate (R01541, EC 2.7.1.45). Catalysed by 2-dehydro-3-deoxygluconokinase: O23A_p0543.
* D-Fructose 1,6-bisphosphate => D-Fructose 6-phosphate. D-Fructose 1,6-bisphosphate + H2O <=> D-Fructose 6-phosphate + Orthophosphate (R00762, EC 3.1.3.11). Catalysed by fructose-1,6-bisphosphatase II: O23A_p4125; fructose-1,6-bisphosphatase I: O23A_p1170.
* alpha-D-Glucose 6-phosphate <=> beta-D-Fructose 6-phosphate (R02740, EC 5.3.1.9). Catalysed by glucose-6-phosphate isomerase: O23A_p3547.
* D-Gluconic acid => 6-Phospho-D-gluconate. ATP + D-Gluconic acid <=> ADP + 6-Phospho-D-gluconate (R01737, EC 2.7.1.12). Catalysed by gluconokinase: O23A_p3416.
* D-Ribose <=> D-Ribose 5-phosphate. ATP + D-Ribose <=> ADP + D-Ribose 5-phosphate (R01051, EC 2.7.1.15). Catalysed by ribokinase: O23A_p1362.
* alpha-D-Ribose 1-phosphate <=> D-Ribose 5-phosphate (R01057, EC 5.4.2.2, 5.4.2.7). Catalysed by phosphoglucomutase: O23A_p2033; phosphopentomutase: O23A_p4298.
* 2-Deoxy-D-ribose 1-phosphate <=> 2-Deoxy-D-ribose 5-phosphate (R02749, EC 5.4.2.7). Catalysed by phosphopentomutase: O23A_p4298.
* 2-Deoxy-D-ribose 5-phosphate <=> D-Glyceraldehyde 3-phosphate. 2-Deoxy-D-ribose 5-phosphate <=> D-Glyceraldehyde 3-phosphate + Acetaldehyde (R01066, EC 4.1.2.4). Catalysed by deoxyribose-phosphate aldolase: O23A_p4296.
* Deoxyribose <=> 2-Deoxy-D-ribose 5-phosphate. 2-Deoxy-D-ribose 5-phosphate + ADP <=> Deoxyribose + ATP (R02750, EC 2.7.1.15). Catalysed by ribokinase: O23A_p1362.

Modules complete in this genome
* PRPP biosynthesis, ribose-5P => PRPP (M00005)
* Pentose phosphate pathway, non-oxidative phase, fructose-6P => ribose-5P (M00007)
